Organism: Escherichia coli
Category: Metabolite Pathway / Metabolic

Summary
Phospholipids are membrane components in E. coli. The major phospholipids of E. coli are phosphatidylethanolamine, phosphatidylglycerol, and cardiolipin. All phospholipids contain sn-glycerol-3-phosphate esterified with fatty acids at the sn-1 and sn-2 positions. The reaction starts from a glycerone phosphate (dihydroxyacetone phosphate) produced in glycolysis. The glycerone phosphate is transformed into an sn-glycerol 3-phosphate (glycerol 3 phosphate) by NADPH-driven glycerol-3-phosphate dehydrogenase. sn-Glycerol 3-phosphate is transformed to a 1-acyl-sn-glycerol 3-phosphate (lysophosphatidic acid). This can be achieved by an sn-glycerol-3-phosphate acyltransferase that interacts either with a long-chain acyl-CoA or with an acyl-[acp]. The 1-acyl-sn-glycerol 3-phosphate is transformed into a 1,2-diacyl-sn-glycerol 3-phosphate (phosphatidic acid) through a 1-acylglycerol-3-phosphate O-acyltransferase. This compound is then converted into a CPD-diacylglycerol through a CTP phosphatidate cytididyltransferase. CPD-diacylglycerol can be transformed either into an L-1-phosphatidylserine or an L-1-phosphatidylglycerol-phosphate through a phosphatidylserine synthase or a phosphatidylglycerophosphate synthase, respectively. The L-1-phosphatidylserine transforms into L-1-phosphatidylethanolamine through a phosphatidylserine decarboxylase. On the other hand, L-1-phosphatidylglycerol-phosphate gets transformed into an L-1-phosphatidyl-glycerol through a phosphatidylglycerophosphatase. These 2 products combine to produce a cardiolipin and an ethanolamine. The L-1 phosphatidyl-glycerol can also interact with cardiolipin synthase resulting in a glycerol and a cardiolipin.

Reactions and transport
1. PS(16:0/18:1(9Z)) + Hydrogen Ion => Carbon dioxide + PE(16:0/18:1(9Z)); catalyst: Phosphatidylserine decarboxylase proenzyme (psd)
2. Dihydroxyacetone phosphate + Hydrogen Ion + NADPH => NADP + Glycerol 3-phosphate; catalyst: glycerol-3-phosphate dehydrogenase (aerobic) (gpsA); EC 1.1.1.94
3. Acyl carrier protein (acpP) + Glycerol 3-phosphate => Acyl carrier protein (acpP) + LPA(18:1(9Z)/0:0); catalyst: Glycerol-3-phosphate acyltransferase (plsB)
4. LPA(18:1(9Z)/0:0) + Stearoyl-CoA => Coenzyme A + DG(19:1(9Z)/18:1(9Z)/0:0); catalyst: 1-acyl-sn-glycerol-3-phosphate acyltransferase (plsC)
5. Cytidine triphosphate + Hydrogen Ion + DG(19:1(9Z)/18:1(9Z)/0:0) => CDP-DG(19:1(9Z)/18:1(9Z)) + Pyrophosphate; catalyst: Phosphatidate cytidylyltransferase (cdsA)
6. CDP-DG(19:1(9Z)/18:1(9Z)) + Glycerol 3-phosphate => Cytidine monophosphate + Hydrogen Ion + PGP(18:1(9Z)/18:1(9Z)); catalyst: CDP-diacylglycerol--glycerol-3-phosphate 3-phosphatidyltransferase (pgsA)
7. CDP-DG(19:1(9Z)/18:1(9Z)) + L-Serine => Cytidine monophosphate + Hydrogen Ion + PS(19:iso/18:1(9Z)); catalyst: CDP-diacylglycerol--serine O-phosphatidyltransferase (pssA)
8. Acyl carrier protein (acpP) + LPA(18:1(9Z)/0:0) => Acyl carrier protein (acpP) + DG(19:1(9Z)/18:1(9Z)/0:0); catalyst: 1-acyl-sn-glycerol-3-phosphate acyltransferase (plsC)
9. Octadecenoyl-CoA (N-C18:1CoA) + Glycerol 3-phosphate => Coenzyme A + LPA(18:1(9Z)/0:0); catalyst: Glycerol-3-phosphate acyltransferase (plsB)
10. PGP(16:1(9Z)/16:1(9Z)) + Water => PG(16:1(9Z)/16:1(9Z)) + Phosphate; catalyst: phosphatidylglycerophosphatase (pgpB, pgpA)
11. 2 PG(16:1(9Z)/16:1(9Z)) => Glycerol + CL(16:1(9Z)/16:1(9Z)/16:1(9Z)/16:1(9Z)); catalyst: cardiolipin synthase (clsB, clsA)
12. PG(16:1(9Z)/16:1(9Z)) + PE(16:0/18:1(9Z)) => Ethanolamine + CL(16:0/18:1(9Z)/16:1(9Z)/16:1(9Z)); catalyst: cardiolipin synthase c (clsC)

Linked pathways
glycolysis and pyruvate dehydrogenase (SMP00807)

Proteins
1-acyl-sn-glycerol-3-phosphate acyltransferase (plsC, P26647); Cardiolipin synthase (clsA, P0A6H8); Glycerol-3-phosphate dehydrogenase [NAD(P)+] (gpsA, P0A6S7); Phosphatidylglycerophosphatase A (pgpA, P18200); CDP-diacylglycerol--serine O-phosphatidyltransferase (pssA, P23830); Putative cardiolipin synthase ybhO (clsB, P0AA84); Acyl carrier protein (acpP, P0A6A8); Glycerol-3-phosphate acyltransferase (plsB, P0A7A7); CDP-diacylglycerol--glycerol-3-phosphate 3-phosphatidyltransferase (pgsA, P0ABF8); cardiolipin synthase c (clsC, P75919); Phosphatidate cytidylyltransferase (cdsA, P0ABG1); Phosphatidylserine decarboxylase proenzyme (psd, P0A8K1); Phosphatidylglycerophosphatase B (pgpB, P0A924)

Metabolites
CDP-DG(19:1(9Z)/18:1(9Z)); CL(16:0/18:1(9Z)/16:1(9Z)/16:1(9Z)); CL(16:1(9Z)/16:1(9Z)/16:1(9Z)/16:1(9Z)); Carbon dioxide; Coenzyme A; Cytidine monophosphate; Cytidine triphosphate; DG(19:1(9Z)/18:1(9Z)/0:0); Dihydroxyacetone phosphate; Ethanolamine; Glycerol; Glycerol 3-phosphate; Hydrogen Ion; L-Serine; LPA(18:1(9Z)/0:0); NADP; NADPH; Octadecenoyl-CoA (N-C18:1CoA); PE(16:0/18:1(9Z)); PG(16:1(9Z)/16:1(9Z)); PGP(16:1(9Z)/16:1(9Z)); PGP(18:1(9Z)/18:1(9Z)); PS(16:0/18:1(9Z)); PS(19:iso/18:1(9Z)); Phosphate; Pyrophosphate; Stearoyl-CoA; Water

References
PMID 26443744, PMID 8041620, PMID 9278503, PMID 16738553, PMID 10074094, PMID 6251087, PMID 6997313, PMID 1557036, PMID 2995358, PMID 2002065, PMID 9205837, PMID 3042771, PMID 7610040, PMID 3003065, PMID 8195097, PMID 9097040, PMID 2846511, PMID 8940025

Pathway: Phospholipid Biosynthesis CL(16:0/18:1(9Z)/16:1(9Z)/16:1(9Z)) old (SMP0001378, PW001362)